133 (SBRG/bigg_models): Tyrosine, Tryptophan, and Phenylalanine Metabolism
Organism: an organism or community that the file does not name
23 reactions and 24 genes.

1. 3-deoxy-D-arabino-heptulosonate 7-phosphate synthetase (DDPA), EC 2.5.1.54
   D-Erythrose 4-phosphate + H2O + Phosphoenolpyruvate → Phosphate + 2-Dehydro-3-deoxy-D-arabino-heptonate 7-phosphate  (cytosol)
   Genes: ECH74115_3840 or ECH74115_0856 or ECH74115_2422

2. 3-dehydroquinate synthase (DHQS), EC 4.2.3.4
   2-Dehydro-3-deoxy-D-arabino-heptonate 7-phosphate → Phosphate + 3-Dehydroquinate  (cytosol)
   Genes: ECH74115_4693

3. 3-dehydroquinate dehydratase, irreversible (DHQTi), EC 4.2.1.10
   3-Dehydroquinate → H2O + 3-Dehydroshikimate  (cytosol)
   Genes: ECH74115_2409

4. Shikimate dehydrogenase (SHK3Dr), EC 1.1.1.25, 1.1.1.282
   3-Dehydroshikimate + H+ + NADPH ⇌ Shikimate + NADP+  (cytosol)
   Genes: ECH74115_2408 or ECH74115_4604

5. Shikimate kinase (SHKK), EC 2.7.1.71
   Shikimate + ATP → ADP + H+ + Shikimate 5-phosphate  (cytosol)
   Genes: ECH74115_4694 or ECH74115_0462

6. 3-phosphoshikimate 1-carboxyvinyltransferase (PSCVT), EC 2.5.1.19
   Shikimate 5-phosphate + Phosphoenolpyruvate ⇌ 5-O-(1-Carboxyvinyl)-3-phosphoshikimate + Phosphate  (cytosol)
   Genes: ECH74115_1069

7. Chorismate synthase (CHORS), EC 4.2.3.5
   5-O-(1-Carboxyvinyl)-3-phosphoshikimate → chorismate + Phosphate  (cytosol)
   Genes: ECH74115_3470

8. Anthranilate synthase (ANS), EC 4.1.3.27
   chorismate + L-Glutamine → L-Glutamate + Anthranilate + H+ + Pyruvate  (cytosol)
   Genes: ECH74115_1895 and ECH74115_1896

9. Acetyl-CoA:anthranilate acetyltransferase (ACANTHAT)
   Acetyl-CoA + Anthranilate → CoA + N-Acetylanthranilate  (cytosol)
   Genes: nhoA

10. Anthranilate phosphoribosyltransferase (ANPRT), EC 2.4.2.18
   Anthranilate + 5-Phospho-alpha-D-ribose 1-diphosphate → Diphosphate + N-(5-Phospho-D-ribosyl)anthranilate  (cytosol)
   Genes: ECH74115_1895

11. Phosphoribosylanthranilate isomerase (irreversible) (PRAIi), EC 5.3.1.24
   N-(5-Phospho-D-ribosyl)anthranilate → 1-(2-Carboxyphenylamino)-1-deoxy-D-ribulose 5-phosphate  (cytosol)
   Genes: ECH74115_1894

12. Indole-3-glycerol-phosphate synthase (IGPS), EC 4.1.1.48
   1-(2-Carboxyphenylamino)-1-deoxy-D-ribulose 5-phosphate + H+ → C'-(3-Indolyl)-glycerol 3-phosphate + H2O + CO2  (cytosol)
   Genes: ECH74115_1894

13. Tryptophan synthase (indoleglycerol phosphate) (TRPS1), EC 4.2.1.20
   C'-(3-Indolyl)-glycerol 3-phosphate + L-Serine → H2O + Glyceraldehyde 3-phosphate + L-Tryptophan  (cytosol)
   Genes: ECH74115_1892 and ECH74115_1893

14. Tryptophanase (L-tryptophan) (TRPAS2), EC 4.1.99.1
   H2O + L-Tryptophan ⇌ Indole + Ammonium + Pyruvate  (cytosol)
   Genes: ECH74115_5139

15. Tryptophan synthase (indole) (TRPS2), EC 4.2.1.122, 4.2.1.20
   Indole + L-Serine → H2O + L-Tryptophan  (cytosol)
   Genes: ECH74115_1892 and ECH74115_1893

16. Tryptophan synthase (indoleglycerol phosphate) (TRPS3), EC 4.1.2.8, 4.2.1.20
   C'-(3-Indolyl)-glycerol 3-phosphate → Indole + Glyceraldehyde 3-phosphate  (cytosol)
   Genes: ECH74115_1892 and ECH74115_1893

17. Phenylalanine transaminase (PHETA1), EC 2.6.1.1, 2.6.1.5, 2.6.1.57
   L-Phenylalanine + 2-Oxoglutarate ⇌ L-Glutamate + Phenylpyruvate  (cytosol)
   Genes: ECH74115_5556 or ECH74115_1089 or ECH74115_5204

18. Tyrosine transaminase (TYRTA), EC 2.6.1.1, 2.6.1.5, 2.6.1.57
   L-Tyrosine + 2-Oxoglutarate ⇌ L-Glutamate + 3-(4-Hydroxyphenyl)pyruvate  (cytosol)
   Genes: ECH74115_5556 or ECH74115_1089

19. Chorismate mutase (CHORM), EC 5.4.99.5
   chorismate → Prephenate  (cytosol)
   Genes: ECH74115_3838 or ECH74115_3839

20. Prephenate dehydrogenase (PPND), EC 1.3.1.12
   NAD+ + Prephenate → 3-(4-Hydroxyphenyl)pyruvate + NADH + CO2  (cytosol)
   Genes: ECH74115_3839

21. Prephenate dehydratase (PPNDH), EC 4.2.1.51, 4.2.1.91
   H+ + Prephenate → H2O + Phenylpyruvate + CO2  (cytosol)
   Genes: ECH74115_3838

22. Quinate dehydrogenase (QUINDH), EC 1.1.1.24, 1.1.1.282
   NAD+ + Quinate ⇌ NADH + 3-Dehydroquinate + 2 H+  (cytosol)
   Genes: ECH74115_2408

23. Phospho-L-tyrosine phosphatase (periplasmic) (TYRPpp)
   H2O + Phosphotyrosine → Phosphate + L-Tyrosine  (periplasm)
   Genes: ECH74115_5558